One subsystem of KBase model GCF_001020985.1, a genome-scale metabolic model of Corynebacterium mustelae: 8 reactions and 5 genes.
The model file names no subsystems; reactions are grouped by the subsystem or pathway that their identifiers have in BiGG, VMH, KEGG or MetaCyc, so a group may be only a fragment of its pathway.

1. 5-methyltetrahydrofolate:NADP+ oxidoreductase, EC 1.5.1.20
   NADP + 5-Methyltetrahydrofolate <-> NADPH + H+ + 5-10-Methylenetetrahydrofolate  (cytosol)
   Genes: CMUST_RS10715
   KEGG R01224

2. 5,10-methylenetetrahydrofolate:NADP+ oxidoreductase, EC 1.5.1.5
   NADP + 5-10-Methylenetetrahydrofolate <-> NADPH + 5-10-Methenyltetrahydrofolate  (cytosol)
   Genes: CMUST_RS02925
   KEGG R01220

3. 5,10-Methenyltetrahydrofolate 5-hydrolase(decyclizing), EC 3.5.4.9
   H2O + 5-10-Methenyltetrahydrofolate <-> H+ + 10-Formyltetrahydrofolate  (cytosol)
   Genes: CMUST_RS07885 or CMUST_RS02925
   KEGG R01655

4. Formate:tetrahydrofolate ligase (ADP-forming), EC 6.3.4.3
   ATP + Formate + Tetrahydrofolate <-> ADP + Phosphate + 10-Formyltetrahydrofolate  (cytosol)
   Genes: CMUST_RS07885
   KEGG R00943

5. 5-methyltetrahydrofolate:NAD+ oxidoreductase, EC 1.5.1.20
   NAD + 5-Methyltetrahydrofolate <-> NADH + H+ + 5-10-Methylenetetrahydrofolate  (cytosol)
   Genes: CMUST_RS10715
   KEGG R07168

6. 5-Formyltetrahydrofolate cyclo-ligase (ADP-forming), EC 6.3.3.2
   ATP + 5-Formyltetrahydrofolate -> ADP + Phosphate + 5-10-Methenyltetrahydrofolate  (cytosol)
   Genes: CMUST_RS04905
   KEGG R02301

7. 5,6,7,8-Tetrahydrofolate:NADP+ oxidoreductase, EC 1.5.1.3
   NADP + Tetrahydrofolate <-> NADPH + H+ + Dihydrofolate  (cytosol)
   Genes: CMUST_RS04710
   KEGG R00939

8. Dihydrofolate:NADP+ oxidoreductase, EC 1.5.1.3
   NADP + Dihydrofolate <-> NADPH + H+ + Folate  (cytosol)
   Genes: CMUST_RS04710
   KEGG R02236

Genes: CMUST_RS10715, CMUST_RS02925, CMUST_RS07885, CMUST_RS04905, CMUST_RS04710

Subsystem: One carbon pool by folate